# Quorum sensing - Undibacterium sp. YM2
KEGG pathway uny02024
Organism: Undibacterium sp. YM2 (Prokaryotes > Bacteria > Betaproteobacteria > Undibacterium)
The steps and any description are KEGG's general ones. This genome's genes are matched to them by orthology.
Only part of this genome's gene assignments is listed here.
Class: Cellular Processes > Cellular community - prokaryotes

## Interactions and regulation (reference wiring, genes placed by orthology)
  Key: -> activation, -| inhibition, => induced expression, =| repressed expression, --- binding, -+- dissociation, ..> indirect effect, -/- lost interaction, ... state change.
  qseC -> kdpE (phosphorylation)

## Genes
  ribA (UNDYM_3328): GTP cyclohydrolase II [K01497; EC 3.5.4.25]
  aroG (UNDYM_1590): phospho-2-dehydro-3-deoxyheptonate aldolase [K01626; EC 2.5.1.54]
  trpE (UNDYM_4809): anthranilate synthase component I [K01657; EC 4.1.3.27]
  trpG (UNDYM_4810): anthranilate synthase component II [K01658; EC 4.1.3.27]
  pelB (UNDYM_3283): pectate lyase [K01728; EC 4.2.2.2]
  fadD (UNDYM_3480): long-chain-fatty-acid-CoA ligase [K01897; EC 6.2.1.3]
  UNDYM_2060: ABC transporter ATP-binding protein [K01996]
  UNDYM_5294: ABC transporter ATP-binding protein [K01996]
  UNDYM_1301: branched chain amino acid ABC transporter substrate-binding protein [K01999]
  UNDYM_1684: hypothetical protein [K01999]
  UNDYM_4131: branched chain amino acid ABC transporter substrate-binding protein [K01999]
  UNDYM_5116: binding-protein-dependent transporter [K01999]
  UNDYM_5867: branched-chain amino acid ABC transporter substrate-binding protein [K01999]
  UNDYM_3151: ABC transporter substrate-binding protein [K02035]
  flhC (UNDYM_2845): flagellar transcriptional activator FlhC [K02402]
  flhD (UNDYM_2846): flagellar transcriptional activator FlhD [K02403]
  secA (UNDYM_0801): preprotein translocase subunit SecA [K03070; EC 7.4.2.8]
  secB (UNDYM_5193): preprotein translocase subunit SecB [K03071]
  secE (UNDYM_0313): preprotein translocase subunit SecE [K03073]
  secY (UNDYM_0441): preprotein translocase subunit SecY [K03076]
  ffh (UNDYM_0829): signal recognition particle subunit SRP54 [K03106; EC 3.6.5.4]
  ftsY (UNDYM_4981): fused signal recognition particle receptor [K03110]
  yajC (UNDYM_0928): preprotein translocase subunit YajC [K03210]
  yidC (UNDYM_5905): YidC/Oxa1 family membrane protein insertase [K03217]
  hfq (UNDYM_2219): host factor-I protein [K03666]
  qseC (UNDYM_0226): two-component system, OmpR family, sensor histidine kinase QseC [K07645; EC 2.7.13.3]
  kdpE (UNDYM_5610): two-component system, OmpR family, KDP operon response regulator KdpE [K07667]
  ribD (UNDYM_3158): diaminohydroxyphosphoribosylaminopyrimidine deaminase / 5-amino-6-(5-phosphoribosylamino)uracil reductase [K11752; EC 3.5.4.26, 1.1.1.193]
